Phenylalanine metabolism in Homo sapiens
Subsystem of Jerby2010_Liver_Metabolism (synthetichealth/synthea), a genome-scale metabolic model of Homo sapiens. It holds 6 reactions and 9 genes.

reaction | equation | compartment | EC | gene rule | PMID
L-Phenylalanine carboxy-lyase | H+ + L-Phenylalanine => CO2 + Phenethylamine | cytoplasm | 4.1.1.28, 4.1.1.53 | DDC | -
Phenethylamine oxidase | H2O + O2 + Phenethylamine => Hydrogen peroxide + Ammonium + Phenylacetaldehyde | cytoplasm | 1.4.3.21, 1.4.3.22, 1.4.3.4 | (MAOB) or (AOC1) or (MAOA) or (AOC2) or (AOC2) | -
aldehyde dehydrogenase (phenylacetaldehyde, NADP) | H2O + NADP+ + Phenylacetaldehyde => 2 H+ + NADPH + Phenylacetic acid | cytoplasm | - | (ALDH3B2) or (ALDH3A1) or (ALDH3B1) or (ALDH1A3) | -
phenylacetate-CoA ligase | ATP + CoA + Phenylacetic acid => AMP + Phenylacetyl-CoA + Diphosphate | cytoplasm | 6.2.1.30 | - | -
Phenylacetyl-CoA:L-glutamine alpha-N-phenylacetyltransferase | L-Glutamine + Phenylacetyl-CoA => CoA + alpha-N-Phenylacetyl-L-glutamine | cytoplasm | 2.3.1.14 | - | -
aldehyde dehydrogenase (phenylacetaldehyde, NAD) | H2O + NAD+ + Phenylacetaldehyde => 2 H+ + NADH + Phenylacetic acid | cytoplasm | - | (ALDH3B2) or (ALDH3A1) or (ALDH3B1) or (ALDH1A3) | -